AAA027M14 (celawson87/reverseEcology): Cysteine and methionine metabolism
Organism: an organism or community that the file does not name
9 reactions and 7 genes.
The model file names no subsystems; reactions are grouped by the subsystem or pathway that their identifiers have in BiGG, VMH, KEGG or MetaCyc, so a group may be only a fragment of its pathway.

1. O-Acetyl-L-homoserine acetate-lyase (adding methanethiol) (rxn00952_c), EC 2.5.1.49, 4.2.99.10
   H2S + O-Acetyl-L-homoserine -> Acetate + H+ + Homocysteine  (cytosol)
   Genes: AAA027M14_CDS_86 or AAA027M14_CDS_331

2. O-Acetyl-L-homoserine succinate-lyase (adding cysteine) (rxn02302_c), EC 2.5.1.48
   L-Cysteine + O-Acetyl-L-homoserine <-> Acetate + H+ + Cystathionine  (cytosol)
   Genes: AAA027M14_CDS_244

3. S-Adenosyl-L-homocysteine hydrolase (rxn00141_c), EC 3.3.1.1
   H2O + S-Adenosyl-homocysteine <-> Homocysteine + Adenosine  (cytosol)
   Genes: AAA027M14_CDS_229

4. O3-Acetyl-L-serine acetate-lyase (adding hydrogen sulfide) (rxn00649_c), EC 2.5.1.47, 2.5.1.65
   H2S + O-Acetyl-L-serine -> Acetate + H+ + L-Cysteine  (cytosol)
   Genes: AAA027M14_CDS_342

5. ATP:L-methione S-adenosyltransferase (rxn00126_c), EC 2.5.1.6
   H2O + ATP + L-Methionine -> Phosphate + PPi + S-Adenosyl-L-methionine  (cytosol)
   Genes: AAA027M14_CDS_612

6. O-Succinyl-L-homoserine succinate-lyase (adding cysteine) (rxn00740_c), EC 2.5.1.48, 4.3.1.-
   H2O + O-Succinyl-L-homoserine -> NH3 + Succinate + H+ + 2-Oxobutyrate  (cytosol)
   Genes: AAA027M14_CDS_244

7. O-Succinyl-L-homoserine succinate-lyase (adding cysteine) (rxn05957_c), EC 2.5.1.-, 2.5.1.48
   H2S + O-Succinyl-L-homoserine -> Succinate + H+ + Homocysteine  (cytosol)
   Genes: AAA027M14_CDS_86 or AAA027M14_CDS_331

8. O-Acetyl-L-homoserine acetate-lyase (adding methanethiol) (rxn06078_c)
   H2S2O3 + O-Acetyl-L-homoserine + trdrd -> Acetate + Sulfite + Homocysteine + trdox  (cytosol)
   Genes: AAA027M14_CDS_86 or AAA027M14_CDS_331

9. L-methionine:oxidized-thioredoxin S-oxidoreductase (rxn06077_c), EC 1.8.4.13, 1.8.4.14
   H2O + L-Methionine + trdox <-> L-Methionine S-oxide + trdrd  (cytosol)
   Genes: AAA027M14_CDS_241

Genes: AAA027M14_CDS_86, AAA027M14_CDS_331, AAA027M14_CDS_244, AAA027M14_CDS_342, AAA027M14_CDS_612, AAA027M14_CDS_229, AAA027M14_CDS_241